One subsystem of Path2Models BMID000000142210, a genome-scale metabolic model of Pantoea ananatis (strain AJ13355): 15 reactions and 18 genes.
The model assigns no subsystems; reactions are grouped by the KEGG pathway of their KEGG reaction, so a group may be only a fragment of its pathway. Arrows are two-way because the pipeline did not curate directions.

- ATP + L-aspartate(1-) ⇌ 4-phosphonato-L-aspartic acid(2-) + ADP in the intracellular. ATP:L-aspartate 4-phosphotransferase (EC 2.7.2.4), encoded by PAJ_0001 or PAJ_3066 or PAJ_3407.
- H(+) + 4-phosphonato-L-aspartic acid(2-) + NADPH ⇌ L-aspartate 4-semialdehyde + NADP(+) + phosphate in the intracellular. L-Aspartate-4-semialdehyde:NADP+ oxidoreductase (phosphorylating) (EC 1.2.1.11), encoded by PAJ_2926.
- H(+) + NADH(2-) + L-aspartate 4-semialdehyde ⇌ L-homoserine zwitterion + NAD(+) in the intracellular. L-Homoserine:NAD+ oxidoreductase (EC 1.1.1.3), encoded by PAJ_0001 or PAJ_3066.
- H(+) + L-aspartate 4-semialdehyde + NADPH ⇌ L-homoserine zwitterion + NADP(+) in the intracellular. L-homoserine:NADP+ oxidoreductase (EC 1.1.1.3), encoded by PAJ_0001 or PAJ_3066.
- H(+) + NADPH + (S)-2,3-dihydrodipicolinate ⇌ (S)-2,3,4,5-tetrahydrodipicolinate(2-) + NADP(+) in the intracellular. 2,3,4,5-Tetrahydrodipicolinate:NADP+ oxidoreductase (EC 1.3.1.26), encoded by PAJ_0019.
- H(+) + NADH(2-) + (S)-2,3-dihydrodipicolinate ⇌ (S)-2,3,4,5-tetrahydrodipicolinate(2-) + NAD(+) in the intracellular. 2,3,4,5-Tetrahydrodipicolinate:NAD+ oxidoreductase (EC 1.3.1.26), encoded by PAJ_0019.
- H2O + (S)-2,3,4,5-tetrahydrodipicolinate(2-) + succinyl-CoA(5-) ⇌ CoA + L-2-succinylamino-6-oxoheptanedioate(3-) in the intracellular. Succinyl-CoA:2,3,4,5-tetrahydropyridine-2,6-dicarboxylate N-succinyltransferase (EC 2.3.1.117), encoded by PAJ_0135.
- L-2-succinylamino-6-oxoheptanedioate(3-) + L-glutamate ⇌ N-(3-carboxylatopropionyl)-LL-2,6-diaminopimelate(2-) + 2-oxoglutarate in the intracellular. N-Succinyl-L-2,6-diaminoheptanedioate:2-oxoglutarate amino-transferase (EC 2.6.1.17), encoded by PAJ_2880.
- succinate(2-) + (2S,6S)-2,6-diaminopimelic acid dizwitterion ⇌ N-(3-carboxylatopropionyl)-LL-2,6-diaminopimelate(2-) + H2O in the intracellular. N-Succinyl-LL-2,6-diaminoheptanedioate amidohydrolase (EC 3.5.1.18), encoded by PAJ_2088 or PAJ_3647.
- pyruvate + L-aspartate 4-semialdehyde ⇌ H(+) + H2O + (4S)-4-hydroxy-2,3,4,5-tetrahydro-(2S)-dipicolinate in the intracellular. L-aspartate-4-semialdehyde hydro-lyase [adding pyruvate and cyclizing; (2S,4S)-4-hydroxy-2,3,4,5-tetrahydrodipicolinate-forming] (EC 4.3.3.-, 4.3.3.7), encoded by PAJ_0921 or PAJ_1854 or PAJ_2095 or PAJ_3691.
- H(+) + UDP-N-acetylmuramoyl-L-alanyl-D-glutamyl-6-carboxy-L-lysyl-D-alanyl-D-alanine + ADP + phosphate ⇌ UDP-N-acetylmuramoyl-L-alanyl-D-gamma-glutamyl-meso-2,6-diaminoheptanedioate(4-) + ATP + D-alanyl-D-alanine in the intracellular. UDP-N-acetylmuramoyl-L-alanyl-D-glutamyl-meso-2,6-diaminoheptanedioate:D-alanyl-D-alanine ligase(ADP-forming) (EC 6.3.2.10, 6.3.2.15), encoded by PAJ_0062.
- H(+) + UDP-N-acetylmuramoyl-L-alanyl-D-gamma-glutamyl-meso-2,6-diaminoheptanedioate(4-) + ADP + phosphate ⇌ ATP + meso-2,6-diaminopimelic acid dizwitterion + UDP-N-acetylmuramoyl-L-alanyl-D-glutamate(4-) in the intracellular. UDP-N-acetylmuramoyl-L-alanyl-D-glutamate:(L)-meso-2,6-diaminoheptanedioate gamma-ligase (ADP-forming) (EC 6.3.2.13), encoded by PAJ_0061.
- (2S,6S)-2,6-diaminopimelic acid dizwitterion ⇌ meso-2,6-diaminopimelic acid dizwitterion in the intracellular. LL-2,6-Diaminoheptanedioate 2-epimerase (EC 5.1.1.7), encoded by PAJ_3325.
- H(+) + meso-2,6-diaminopimelic acid dizwitterion ⇌ CO(2) + L-lysinium(1+) in the intracellular. meso-2,6-diaminoheptanedioate carboxy-lyase (L-lysine-forming) (EC 4.1.1.20), encoded by PAJ_2397.
- H2O + but-1-ene-1,2,4-tricarboxylate ⇌ (2R)-homocitrate in the intracellular. 2-Hydroxybutane-1,2,4-tricarboxylate hydro-lyase (EC 4.2.1.114, 4.2.1.36, 4.2.1.79), encoded by PAJ_1377.

Subsystem: Lysine biosynthesis